# Degradation of aromatic compounds - Bordetella bronchiseptica RB50
KEGG pathway bbr01220
Organism: Bordetella bronchiseptica RB50 (Prokaryotes > Bacteria > Betaproteobacteria > Bordetella)
The steps and any description are KEGG's general ones. This genome's genes are matched to them by orthology.
Class: Pathway map

Microorganisms are known to be capable of degrading diverse chemical substances including man-made chemicals in the environment that are mostly aromatic compounds. This diagram illustrates combination patterns of reaction modules for biodegradation of aromatic compounds, consisting of three main types of ring dihydroxylation modules, followed by meta- or ortho-cleavage modules, together with an optional preprocessing module for converting methyl group to carboxyl group on the aromatic ring.

Homoprotocatechuate degradation, homoprotocatechuate => 2-oxohept-3-enedioate (module M00533, complete in this genome):
(1) 3,4-Dihydroxyphenylacetate => 2-Hydroxy-5-carboxymethylmuconate semialdehyde. 3,4-Dihydroxyphenylacetate + Oxygen <=> 2-Hydroxy-5-carboxymethylmuconate semialdehyde (R03303, EC 1.13.11.15). Catalysed by 3,4-dihydroxyphenylacetate 2,3-dioxygenase: hpaD (BB0737).
(2) 2-Hydroxy-5-carboxymethylmuconate semialdehyde => 5-Carboxymethyl-2-hydroxymuconate. 2-Hydroxy-5-carboxymethylmuconate semialdehyde + NAD+ + H2O <=> 5-Carboxymethyl-2-hydroxymuconate + NADH + H+ (R04418, EC 1.2.1.60). Catalysed by 5-carboxymethyl-2-hydroxymuconic-semialdehyde dehydrogenase: hpaE (BB0736).
(3) 5-Carboxymethyl-2-hydroxymuconate <=> 5-Carboxy-2-oxohept-3-enedioate (R04379, EC 5.3.3.10). Catalysed by 5-carboxymethyl-2-hydroxymuconate isomerase: hpaF (BB0738).
(4) 5-Carboxy-2-oxohept-3-enedioate => 2-Hydroxyhepta-2,4-dienedioate. 5-Carboxy-2-oxohept-3-enedioate <=> 2-Hydroxyhepta-2,4-dienedioate + CO2 (R04380, EC 4.1.1.68). Catalysed by 5-oxopent-3-ene-1,2,5-tricarboxylate decarboxylase / 2-hydroxyhepta-2,4-diene-1,7-dioate isomerase: hpaG (BB0734), BB0735.
(5) 2-Hydroxyhepta-2,4-dienedioate => 2-Oxohept-3-enedioate. 2-Oxohept-3-enedioate <=> 2-Hydroxyhepta-2,4-dienedioate (R04134, EC 5.3.3.-). Catalysed by 5-oxopent-3-ene-1,2,5-tricarboxylate decarboxylase / 2-hydroxyhepta-2,4-diene-1,7-dioate isomerase: hpaG, BB0735.

Catechol ortho-cleavage, catechol => 3-oxoadipate (module M00568, partly present):
(1) Catechol => cis,cis-Muconate. Reaction R00817. No gene is listed for this step.
(2) cis,cis-Muconate => (S)-5-Oxo-2,5-dihydrofuran-2-acetate. Reaction R06989. No gene is listed for this step.
(3) (S)-5-Oxo-2,5-dihydrofuran-2-acetate <=> 2-Oxo-2,3-dihydrofuran-5-acetate (R06990, EC 5.3.3.4). Catalysed by muconolactone D-isomerase: catC2 (BB0412).
(4) 2-Oxo-2,3-dihydrofuran-5-acetate => 3-Oxoadipate. 2-Oxo-2,3-dihydrofuran-5-acetate + H2O <=> 3-Oxoadipate (R02991, EC 3.1.1.24). Catalysed by 3-oxoadipate enol-lactonase: catD2 (BB0410), BB0570.

Further reactions:
* Catechol => 2-Hydroxymuconate semialdehyde. Catechol + Oxygen <=> 2-Hydroxymuconate semialdehyde (R00816, EC 1.13.11.2). Catalysed by catechol 2,3-dioxygenase: BB4770.
* 2-Hydroxymuconate <=> gamma-Oxalocrotonate (R03966, EC 5.3.2.6). Catalysed by 4-oxalocrotonate tautomerase: BB0255.
* 2-Hydroxymuconate semialdehyde => 2-Hydroxy-2,4-pentadienoate. 2-Hydroxy-2,4-pentadienoate + Formate <=> 2-Hydroxymuconate semialdehyde + H2O (R02604, EC 3.7.1.9). Catalysed by 2-hydroxymuconate-semialdehyde hydrolase: BB4129.
* 4-Methylcatechol => 2-Hydroxy-5-methyl-cis,cis-muconic semialdehyde. 4-Methylcatechol + Oxygen <=> 2-Hydroxy-5-methyl-cis,cis-muconic semialdehyde (R05295, EC 1.13.11.2). Catalysed by catechol 2,3-dioxygenase: BB4770.
* 2-Hydroxy-5-methyl-cis,cis-muconate <=> 2-Oxo-5-methyl-cis-muconate (R05389, EC 5.3.2.6). Catalysed by 4-oxalocrotonate tautomerase: BB0255.
* 2-Hydroxy-5-methyl-cis,cis-muconic semialdehyde => 2-Hydroxy-cis-hex-2,4-dienoate. 2-Hydroxy-5-methyl-cis,cis-muconic semialdehyde + H2O <=> Formate + 2-Hydroxy-cis-hex-2,4-dienoate (R05865, EC 3.7.1.9). Catalysed by 2-hydroxymuconate-semialdehyde hydrolase: BB4129.
* trans-Cinnamate => cis-3-(3-Carboxyethenyl)-3,5-cyclohexadiene-1,2-diol. trans-Cinnamate + Oxygen + NADH + H+ <=> cis-3-(3-Carboxyethenyl)-3,5-cyclohexadiene-1,2-diol + NAD+ (R06783, EC 1.14.12.19). Catalysed by 3-phenylpropionate/trans-cinnamate dioxygenase ferredoxin reductase component: BB0278, BB1107, BB1581, BB3155; 3-phenylpropionate/trans-cinnamate dioxygenase ferredoxin component: BB0279.
* trans-3-Hydroxycinnamate => trans-2,3-Dihydroxycinnamate. trans-3-Hydroxycinnamate + Oxygen + NADH + H+ <=> trans-2,3-Dihydroxycinnamate + H2O + NAD+ (R06787, EC 1.14.13.127). Catalysed by 3-(3-hydroxy-phenyl)propionate hydroxylase: BB0895.
* trans-2,3-Dihydroxycinnamate => 2-Hydroxy-6-ketononatrienedioate. trans-2,3-Dihydroxycinnamate + Oxygen <=> 2-Hydroxy-6-ketononatrienedioate (R06788, EC 1.13.11.16). Catalysed by 2,3-dihydroxyphenylpropionate 1,2-dioxygenase: BB4131.
* 2-Hydroxy-6-ketononatrienedioate => 2-Hydroxy-2,4-pentadienoate. 2-Hydroxy-6-ketononatrienedioate + H2O <=> 2-Hydroxy-2,4-pentadienoate + Fumarate (R06789, EC 3.7.1.14). Catalysed by 2-hydroxy-6-oxonona-2,4-dienedioate hydrolase: mhpC (BB4771).
* Benzoate => (1R,6S)-1,6-Dihydroxycyclohexa-2,4-diene-1-carboxylate. Benzoate + NADH + H+ + Oxygen <=> (1R,6S)-1,6-Dihydroxycyclohexa-2,4-diene-1-carboxylate + NAD+ (R05621, EC 1.14.12.10). Catalysed by benzoate/toluate 1,2-dioxygenase reductase component: BB0727.
* Toluate => cis-1,2-Dihydroxy-4-methylcyclohexa-3,5-diene-1-carboxylate. Toluate + Oxygen + NADH + H+ <=> cis-1,2-Dihydroxy-4-methylcyclohexa-3,5-diene-1-carboxylate + NAD+ (R05290, EC 1.14.12.-). Catalysed by benzoate/toluate 1,2-dioxygenase reductase component: BB0727.
* o-Toluate => 1,2-Dihydroxy-6-methylcyclohexa-3,5-dienecarboxylate. o-Toluate + Oxygen + NADH + H+ <=> 1,2-Dihydroxy-6-methylcyclohexa-3,5-dienecarboxylate + NAD+ (R05428, EC 1.14.12.-). Catalysed by benzoate/toluate 1,2-dioxygenase reductase component: BB0727.
* m-Methylbenzoate => 1,6-Dihydroxy-5-methylcyclohexa-2,4-dienecarboxylate. m-Methylbenzoate + NADH + Oxygen + H+ <=> 1,6-Dihydroxy-5-methylcyclohexa-2,4-dienecarboxylate + NAD+ (R05665, EC 1.14.12.-). Catalysed by benzoate/toluate 1,2-dioxygenase reductase component: BB0727.
* Benzylsuccinate => Benzylsuccinyl-CoA. Benzylsuccinate + Succinyl-CoA <=> Benzylsuccinyl-CoA + Succinate (R05588, EC 2.8.3.15). Catalysed by benzylsuccinate CoA-transferase BbsE subunit: bbsE (BB4333); benzylsuccinate CoA-transferase BbsF subunit: bbsF (BB4334).
* Naphthalene => cis-1,2-Dihydronaphthalene-1,2-diol. Naphthalene + Oxygen + NADH + H+ <=> cis-1,2-Dihydronaphthalene-1,2-diol + NAD+ (R02968, EC 1.14.12.12). Catalysed by naphthalene 1,2-dioxygenase ferredoxin component: ndoA (BB1586).
* Toluene => Benzyl alcohol. Benzyl alcohol + 2 Oxidized ferredoxin + H2O <=> Toluene + Oxygen + 2 Reduced ferredoxin + 2 H+ (R02550, EC 1.14.15.26, 1.14.13.-). Catalysed by toluene monooxygenase electron transfer component: BB0522.
* 2-Hydroxycyclohexane-1-carbonyl-CoA => 2-Oxocyclohexane-1-carbonyl-CoA. 2-Hydroxycyclohexane-1-carbonyl-CoA + NAD+ <=> 2-Oxocyclohexane-1-carbonyl-CoA + NADH + H+ (R05582, EC 1.1.1.-). Catalysed by 2-hydroxycyclohexanecarboxyl-CoA dehydrogenase: BB0580, BB3145, BB4750.
* Phthalate => cis-4,5-Dihydroxycyclohexa-1(6),2-diene-1,2-dicarboxylate. Phthalate + Oxygen + NADH + H+ <=> cis-4,5-Dihydroxycyclohexa-1(6),2-diene-1,2-dicarboxylate + NAD+ (R03630, EC 1.14.12.7). Catalysed by phthalate 4,5-dioxygenase: BB4773.
* Succinate + 2-Hydroxy-2,4-pentadienoate => 2-Hydroxy-6-oxonona-2,4-diene-1,9-dioate. 2-Hydroxy-2,4-pentadienoate + Succinate <=> 2-Hydroxy-6-oxonona-2,4-diene-1,9-dioate + H2O (R02603, EC 3.7.1.14). Catalysed by 2-hydroxy-6-oxonona-2,4-dienedioate hydrolase: mhpC.
* Toluate => cis-1,2-Dihydroxy-4-methylcyclohexa-3,5-diene-1-carboxylate. Toluate + Oxygen + NADPH + H+ <=> cis-1,2-Dihydroxy-4-methylcyclohexa-3,5-diene-1-carboxylate + NADP+ (R05291, EC 1.14.12.-). Catalysed by benzoate/toluate 1,2-dioxygenase reductase component: BB0727.
* 2-Carboxy-2,5-dihydro-5-oxofuran-2-acetate => 2-Oxo-2,3-dihydrofuran-5-acetate. 2-Carboxy-2,5-dihydro-5-oxofuran-2-acetate <=> 2-Oxo-2,3-dihydrofuran-5-acetate + CO2 (R03470, EC 4.1.1.44). Catalysed by 4-carboxymuconolactone decarboxylase: BB0554, BB0973, BB1075, pcaC (BB4071).
* Benzoate => (1R,6S)-1,6-Dihydroxycyclohexa-2,4-diene-1-carboxylate. Benzoate + NADPH + H+ + Oxygen <=> (1R,6S)-1,6-Dihydroxycyclohexa-2,4-diene-1-carboxylate + NADP+ (R05622, EC 1.14.12.10). Catalysed by benzoate/toluate 1,2-dioxygenase reductase component: BB0727.
* 2,3-Dihydroxytoluene => 2-Hydroxy-6-keto-2,4-heptadienoate. 2,3-Dihydroxytoluene + Oxygen <=> 2-Hydroxy-6-keto-2,4-heptadienoate (R04089, EC 1.13.11.2). Catalysed by catechol 2,3-dioxygenase: BB4770.
* Toluene => 3-Cresol. Toluene + Oxygen + NADPH + H+ <=> 3-Cresol + NADP+ + H2O (R03562, EC 1.14.13.-). Catalysed by toluene monooxygenase electron transfer component: BB0522.
* Toluene => 4-Cresol. Toluene + NADH + H+ + Oxygen <=> 4-Cresol + NAD+ + H2O (R05666, EC 1.14.13.236). Catalysed by toluene monooxygenase electron transfer component: BB0522.
* Phenol => 4-Hydroxybenzoate. 4-Hydroxybenzoate <=> Phenol + CO2 (R01238, EC 4.1.1.61). Catalysed by flavin prenyltransferase: BB0387.
* epsilon-Caprolactone => 6-Hydroxyhexanoic acid. epsilon-Caprolactone + H2O <=> 6-Hydroxyhexanoic acid (R03751, EC 3.1.1.17). Catalysed by gluconolactonase: BB0722, BB1048.
* 3-Vinylcatechol => 2-Hydroxy-6-oxoocta-2,4,7-trienoate. 3-Vinylcatechol + Oxygen <=> 2-Hydroxy-6-oxoocta-2,4,7-trienoate (R05404, EC 1.13.11.2). Catalysed by catechol 2,3-dioxygenase: BB4770.
* 2-Hydroxy-6-oxoocta-2,4,7-trienoate => Acrylic acid + 2-Hydroxy-2,4-pentadienoate. 2-Hydroxy-6-oxoocta-2,4,7-trienoate + H2O <=> 2-Hydroxy-2,4-pentadienoate + Acrylic acid (R05362, EC 3.7.1.9). Catalysed by 2-hydroxymuconate-semialdehyde hydrolase: BB4129.
* 2-Chloromaleylacetate => 2-Maleylacetate. 2-Chloromaleylacetate + NADH <=> 2-Maleylacetate + NAD+ + Cl- (R05355, EC 1.3.1.32). Catalysed by maleylacetate reductase: BB2791.
* 3-(3-Hydroxyphenyl)propanoic acid => 3-(2,3-Dihydroxyphenyl)propanoate. 3-(3-Hydroxyphenyl)propanoic acid + Oxygen + NADH + H+ <=> 3-(2,3-Dihydroxyphenyl)propanoate + H2O + NAD+ (R06786, EC 1.14.13.127). Catalysed by 3-(3-hydroxy-phenyl)propionate hydroxylase: BB0895.
* 3-(2,3-Dihydroxyphenyl)propanoate => 2-Hydroxy-6-oxonona-2,4-diene-1,9-dioate. 3-(2,3-Dihydroxyphenyl)propanoate + Oxygen <=> 2-Hydroxy-6-oxonona-2,4-diene-1,9-dioate (R04376, EC 1.13.11.16). Catalysed by 2,3-dihydroxyphenylpropionate 1,2-dioxygenase: BB4131.
* Phenylpropanoate => cis-3-(Carboxy-ethyl)-3,5-cyclo-hexadiene-1,2-diol. Phenylpropanoate + Oxygen + NADH + H+ <=> cis-3-(Carboxy-ethyl)-3,5-cyclo-hexadiene-1,2-diol + NAD+ (R06782, EC 1.14.12.19). Catalysed by 3-phenylpropionate/trans-cinnamate dioxygenase ferredoxin reductase component: BB0278, BB1107, BB1581, BB3155; 3-phenylpropionate/trans-cinnamate dioxygenase ferredoxin component: BB0279.
* 1-Methylnaphthalene => cis-1,2-Dihydroxy-1,2-dihydro-8-methylnaphthalene. 1-Methylnaphthalene + Oxygen + NADH + H+ <=> cis-1,2-Dihydroxy-1,2-dihydro-8-methylnaphthalene + NAD+ (R06909, EC 1.14.12.12). Catalysed by naphthalene 1,2-dioxygenase ferredoxin component: ndoA.
* 1-Hydroxymethylnaphthalene => 1-Naphthaldehyde. 1-Hydroxymethylnaphthalene + NAD+ <=> 1-Naphthaldehyde + NADH + H+ (R06917, EC 1.1.1.1). Catalysed by S-(hydroxymethyl)glutathione dehydrogenase / alcohol dehydrogenase: adhI (BB4838).
* (2-Naphthyl)methanol => 2-Naphthaldehyde. (2-Naphthyl)methanol + NAD+ <=> 2-Naphthaldehyde + NADH + H+ (R06927, EC 1.1.1.1). Catalysed by S-(hydroxymethyl)glutathione dehydrogenase / alcohol dehydrogenase: adhI.
* Nitrobenzene => Catechol. Nitrobenzene + Oxygen + NADH + H+ <=> Catechol + Nitrite + NAD+ (R07706, EC 1.14.12.23). Catalysed by naphthalene 1,2-dioxygenase ferredoxin component: ndoA.
* 2-Bromomaleylacetate => 2-Maleylacetate. 2-Bromomaleylacetate + NADH + H+ <=> 2-Maleylacetate + NAD+ + Bromide (R07781, EC 1.3.1.32). Catalysed by maleylacetate reductase: BB2791.
* 2-Fluorobenzoate => 6-Fluorocyclohexadiene-cis,cis-1,2-diol-1-carboxylate. 2-Fluorobenzoate + NADH + H+ + Oxygen <=> 6-Fluorocyclohexadiene-cis,cis-1,2-diol-1-carboxylate + NAD+ (R08101, EC 1.14.12.10). Catalysed by benzoate/toluate 1,2-dioxygenase reductase component: BB0727.
* 3-Fluorobenzoate => 5-Fluorocyclohexadiene-cis,cis-1,2-diol-1-carboxylate. 3-Fluorobenzoate + NADH + H+ + Oxygen <=> 5-Fluorocyclohexadiene-cis,cis-1,2-diol-1-carboxylate + NAD+ (R08109, EC 1.14.12.10). Catalysed by benzoate/toluate 1,2-dioxygenase reductase component: BB0727.
* 4-Fluorobenzoate => 4-Fluorocyclohexadiene-cis,cis-1,2-diol-1-carboxylate. 4-Fluorobenzoate + NADH + H+ + Oxygen <=> 4-Fluorocyclohexadiene-cis,cis-1,2-diol-1-carboxylate + NAD+ (R08110, EC 1.14.12.10). Catalysed by benzoate/toluate 1,2-dioxygenase reductase component: BB0727.
* 2,4-Dinitrotoluene => 4-Methyl-5-nitrocatechol. 2,4-Dinitrotoluene + NADH + Oxygen + H+ <=> 4-Methyl-5-nitrocatechol + NAD+ + Nitrite (R09233, EC 1.14.12.24). Catalysed by naphthalene 1,2-dioxygenase ferredoxin component: ndoA.

Modules complete in this genome:
* Homoprotocatechuate degradation, homoprotocatechuate => 2-oxohept-3-enedioate (M00533)
